A KEGG organism pathway
Organism: Achromobacter denitrificans (Prokaryotes > Bacteria > Betaproteobacteria > Achromobacter)
The steps and any description are KEGG's general ones. This genome's genes are matched to them by orthology.

## Reaction sequence 1
Step 1: Nitrate => Nitrite. Nitrite + Acceptor + H2O <=> Nitrate + Reduced acceptor (R00798, EC 1.7.99.-). Catalysed by nitrate reductase / nitrite oxidoreductase, alpha subunit: narZ (APT56_12900); nitrate reductase / nitrite oxidoreductase, beta subunit: narH (APT56_12905); nitrate reductase gamma subunit: APT56_12915. Alternatively: Nitrate + Hydroquinone <=> Nitrite + Quinone + H2O (R09497, EC 1.7.5.1). Catalysed by nitrate reductase / nitrite oxidoreductase, alpha subunit: narZ; nitrate reductase / nitrite oxidoreductase, beta subunit: narH; nitrate reductase gamma subunit: APT56_12915.
Step 2: Nitrite => Ammonia. Ammonia + 3 NAD+ + 2 H2O <=> Nitrite + 3 NADH + 3 H+ (R00787, EC 1.7.1.15). Catalysed by nitrite reductase (NADH) large subunit: APT56_23760; nitrite reductase (NADH) small subunit: APT56_23755.

Name of this pathway: Nitrogen cycle - Achromobacter denitrificans
KEGG pathway adt01310
Class: Pathway map

## Modules complete in this genome
- Dissimilatory nitrate reduction, nitrate => ammonia (M00530)
